L-leucine degradation V (oxidative Stickland reaction) in an organism or community that the file does not name
Subsystem of MAG4 (Sahak212/metabolic_models), a genome-scale metabolic model of an organism or community that the file does not name. It holds 3 reactions and 1 gene.

1. L-Leucine:2-oxoglutarate aminotransferase (rxn00806_c0), EC 2.6.1.42
   2-Oxoglutarate + L-Leucine <=> L-Glutamate + 4MOP  (cytosol)
   Genes: contig_5_15017_14181

2. L-Valine:2-oxoglutarate aminotransferase (rxn00903_c0), EC 2.6.1.42
   2-Oxoglutarate + L-Valine <=> L-Glutamate + 3-Methyl-2-oxobutanoate  (cytosol)
   Genes: contig_5_15017_14181

3. L-Isoleucine:2-oxoglutarate aminotransferase (rxn01575_c0), EC 2.6.1.42
   2-Oxoglutarate + L-Isoleucine <=> L-Glutamate + 3MOP  (cytosol)
   Genes: contig_5_15017_14181